One subsystem of AGORA2 Bacillus amyloliquefaciens XH7, a genome-scale metabolic model of Bacillus amyloliquefaciens XH7, version 2.01: 23 reactions and 24 genes.

- L-aspartate + ATP => 4-Phospho-L-aspartate + ADP in the cytosol. aspartate kinase, irreversible, encoded by BAXH7_RS01845 or BAXH7_RS13470 or BAXH7_RS08500.
- L-Aspartate 4-semialdehyde + NADP+ + phosphate <=> 4-Phospho-L-aspartate + H+ + NADPH in the cytosol. aspartate-semialdehyde dehydrogenase (EC 1.2.1.11), encoded by BAXH7_RS08505.
- betaine aldehyde + H2O + NAD+ => glycine betaine + 2 H+ + NADH in the cytosol. betaine-aldehyde dehydrogenase (EC 1.2.1.8), encoded by BAXH7_RS14685.
- betaine aldehyde + H2O + NADP+ => glycine betaine + 2 H+ + NADPH in the cytosol. betaine-aldehyde dehydrogenase (EC 1.2.1.8), encoded by BAXH7_RS14685.
- L-homoserine + NAD+ <=> L-Aspartate 4-semialdehyde + H+ + NADH in the cytosol. homoserine dehydrogenase (NADH) (EC 1.1.1.3), encoded by BAXH7_RS15780.
- L-homoserine + NADP+ <=> L-Aspartate 4-semialdehyde + H+ + NADPH in the cytosol. homoserine dehydrogenase (NADPH) (EC 1.1.1.3), encoded by BAXH7_RS15780.
- ATP + L-homoserine => ADP + H+ + O-phosphonato-L-homoserine(2-) in the cytosol. homoserine kinase (EC 2.7.1.39), encoded by BAXH7_RS03185 or BAXH7_RS15770.
- H2O + O-phosphonato-L-homoserine(2-) => phosphate + L-threonine in the cytosol. Threonine Synthase (EC 4.2.3.1), encoded by BAXH7_RS15775.
- NAD+ + L-threonine => L-2-amino-3-oxobutanoic acid + H+ + NADH in the cytosol. L-threonine dehydrogenase (EC 1.1.1.103), encoded by BAXH7_RS08385.
- Acetyl-CoA + Glycine <=> L-2-amino-3-oxobutanoic acid + CoA in the cytosol. glycine C-acetyltransferase (EC 2.3.1.29), encoded by BAXH7_RS08380.
- L-threonine => 2-Oxobutanoate + Ammonium in the cytosol. L-Threonine Deaminase (EC 4.3.1.19), encoded by BAXH7_RS06965.
- 3-Phospho-D-glycerate + NAD+ <=> 3-phosphonatooxypyruvate(3-) + H+ + NADH in the cytosol. 3-Phospho-D-glycerateNAD+ 2-oxidoreductase (EC 1.1.1.95), encoded by BAXH7_RS05455.
- 3-phosphonatooxypyruvate(3-) + L-glutamate => 2-Oxoglutarate + O-Phospho-L-serine in the cytosol. Phosphoserine Transaminase (EC 2.6.1.52), encoded by BAXH7_RS04790.
- H2O + O-Phospho-L-serine => phosphate + L-serine in the cytosol. Phosphoserine Phosphatase (L-Serine) (EC 3.1.3.3), encoded by BAXH7_RS02350.
- L-serine + 5,6,7,8-Tetrahydrofolate => Glycine + H2O + 5,10-Methylenetetrahydrofolate in the cytosol. glycine hydroxymethyltransferase, encoded by BAXH7_RS18070.
- Glycine + H+ + Lipoylprotein => S-Aminomethyldihydrolipoylprotein + CO2 in the cytosol. glycine-cleavage complex (EC 1.4.4.2), encoded by BAXH7_RS12160 or BAXH7_RS12165.
- S-Aminomethyldihydrolipoylprotein + 5,6,7,8-Tetrahydrofolate => Dihydrolipolprotein + 5,10-Methylenetetrahydrofolate + Ammonium in the cytosol. glycine cleavage complex (EC 2.1.2.10), encoded by BAXH7_RS16035 and BAXH7_RS12170.
- Dihydrolipolprotein + NAD+ => H+ + Lipoylprotein + NADH in the cytosol. glycine-cleavage complex (EC 1.8.1.4), encoded by (BAXH7_RS16035 and unknown gene) or (BAXH7_RS12165 and BAXH7_RS16035 and BAXH7_RS12160).
- Pyruvate + L-serine <=> L-alanine + 3-hydroxypyruvate in the cytosol. serine-pyruvate aminotransferase (EC 2.6.1.51), encoded by BAXH7_RS15865 and BAXH7_RS15865.
- H+ + 3-hydroxypyruvate + NADH <=> D-glycerate + NAD+ in the cytosol. glycerate dehydrogenase (EC 1.1.1.29), encoded by BAXH7_RS17020 or BAXH7_RS07495.
- H+ + 3-hydroxypyruvate + NADPH <=> D-glycerate + NADP+ in the cytosol. Glycerate dehydrogenase (NADP) (EC 1.1.1.79, 1.1.1.81), encoded by BAXH7_RS17020 or BAXH7_RS07495.
- H2O + D-O-Phosphoserine => phosphate + D-serine in the cytosol. phosphoserine phosphatase (d_Serine) (EC 3.1.3.3), encoded by BAXH7_RS02350.
- D-serine => Ammonium + Pyruvate in the cytosol. d_Serine deaminase (EC 4.3.1.18), encoded by BAXH7_RS11750.

Genes: BAXH7_RS08505, BAXH7_RS01845, BAXH7_RS13470, BAXH7_RS08500, BAXH7_RS14685, BAXH7_RS12160, BAXH7_RS12165, BAXH7_RS16035, BAXH7_RS12170, BAXH7_RS18070, BAXH7_RS08380, BAXH7_RS17020, BAXH7_RS07495, BAXH7_RS15780, BAXH7_RS03185, BAXH7_RS15770, BAXH7_RS05455, BAXH7_RS04790, BAXH7_RS02350, BAXH7_RS11750, BAXH7_RS15865, BAXH7_RS08385, BAXH7_RS06965, BAXH7_RS15775

Subsystem: Glycine, serine, alanine, and threonine metabolism